One subsystem of iJN1463 (areias03/tmCOM), a genome-scale metabolic model of an organism or community that the file does not name: 146 reactions.
The model file names no subsystems; reactions are grouped by the subsystem or pathway that their identifiers have in BiGG, VMH, KEGG or MetaCyc, so a group may be only a fragment of its pathway.

- 2-Acyl-sn-glycero-3-phosphoglycerol (n-C16:0) + Palmitoyl-ACP (n-C16:0ACP) => Acyl carrier protein + Phosphatidylglycerol (dihexadecanoyl, n-C16:0) in the cytosol. 2 acyl acyl carrier protein glycerophospho glycerol acyltransferase  n C160, no gene assigned.
- 2-Acyl-sn-glycero-3-phosphoglycerol (n-C16:1) + Cis-hexadec-9-enoyl-[acyl-carrier protein] (n-C16:1) => Acyl carrier protein + Phosphatidylglycerol (dihexadec-9-enoyl, n-C16:1) in the cytosol. 2 acyl acyl carrier protein glycerophospho glycerol acyltransferase  n C160, no gene assigned.
- 2 S-Adenosyl-L-methionine + Phosphatidylglycerol (dihexadec-9-enoyl, n-C16:1) => 2 S-Adenosyl-L-homocysteine + Cyclopropane phosphatidylglycerol (dihexadec-9,10-cyclo-anoyl, n-C16:0 cyclo) + 2 H+ in the cytosol. Cyclopropane fatty acid synthase (Phosphatidylglycerol, n-C16:0) (EC 2.1.1.79), no gene assigned.
- 2-Acyl-sn-glycero-3-phosphoglycerol (n-C18:0) + Octadecanoyl-ACP (n-C18:0ACP) => Acyl carrier protein + Phosphatidylglycerol (dioctadecanoyl, n-C18:0) in the cytosol. 2 acyl acyl carrier protein glycerophospho glycerol acyltransferase  n C160, no gene assigned.
- 2-Acyl-sn-glycero-3-phosphoglycerol (n-C18:1) + Cis-octadec-11-enoyl-[acyl-carrier protein] (n-C18:1) => Acyl carrier protein + Phosphatidylglycerol (dioctadec-11-enoyl, n-C18:1) in the cytosol. 2 acyl acyl carrier protein glycerophospho glycerol acyltransferase  n C160, no gene assigned.
- 2 S-Adenosyl-L-methionine + Phosphatidylglycerol (dioctadec-11-enoyl, n-C18:1) => 2 S-Adenosyl-L-homocysteine + Cyclopropane phosphatidylglycerol (dioctadec-11,12-cyclo-anoyl, n-C18:0 cyclo) + 2 H+ in the cytosol. Cyclopropane fatty acid synthase (Phosphatidylglycerol, n-C18:0) (EC 2.1.1.79), no gene assigned.
- 2-Acyl-sn-glycero-3-phosphoethanolamine (n-C16:0) + Palmitoyl-ACP (n-C16:0ACP) => Acyl carrier protein + Phosphatidylethanolamine (dihexadecanoyl, n-C16:0) in the cytosol. 2 acyl acyl carrier protein glycerophospho glycerol acyltransferase  n C160, no gene assigned.
- 2-Acyl-sn-glycero-3-phosphoethanolamine (n-C16:1) + Cis-hexadec-9-enoyl-[acyl-carrier protein] (n-C16:1) => Acyl carrier protein + Phosphatidylethanolamine (dihexadec-9enoyl, n-C16:1) in the cytosol. 2 acyl acyl carrier protein glycerophospho glycerol acyltransferase  n C160, no gene assigned.
- 2 S-Adenosyl-L-methionine + Phosphatidylethanolamine (dihexadec-9enoyl, n-C16:1) => 2 S-Adenosyl-L-homocysteine + Cyclopropane phosphatidylethanolamine (dihexadec-9,10-cyclo-anoyl, n-C16:0 cyclo) + 2 H+ in the cytosol. Cyclopropane fatty acid synthase (Phosphatidylethanolamine, n-C16:0) (EC 2.1.1.79), no gene assigned.
- 2-Acyl-sn-glycero-3-phosphoethanolamine (n-C18:0) + Octadecanoyl-ACP (n-C18:0ACP) => Acyl carrier protein + Phosphatidylethanolamine (dioctadecanoyl, n-C18:0) in the cytosol. 2 acyl acyl carrier protein glycerophospho glycerol acyltransferase  n C160, no gene assigned.
- 2-Acyl-sn-glycero-3-phosphoethanolamine (n-C18:1) + Cis-octadec-11-enoyl-[acyl-carrier protein] (n-C18:1) => Acyl carrier protein + Phosphatidylethanolamine (dioctadec-11-enoyl, n-C18:1) in the cytosol. 2 acyl acyl carrier protein glycerophospho glycerol acyltransferase  n C160, no gene assigned.
- 2 S-Adenosyl-L-methionine + Phosphatidylethanolamine (dioctadec-11-enoyl, n-C18:1) => 2 S-Adenosyl-L-homocysteine + Cyclopropane phosphatidylethanolamine (dioctadec-11,12-cyclo-anoyl, n-C18:0 cyclo) + 2 H+ in the cytosol. Cyclopropane fatty acid synthase (Phosphatidylethanolamine, n-C18:0) (EC 2.1.1.79), no gene assigned.
- Dodecanoyl-ACP (n-C12:0ACP) + H+ + Phosphate => Acyl carrier protein + Dodecanoly-phosphate (n-C12:0) in the cytosol. Acyl-(acyl carrier protein):phosphate acyltransferase (C12:0), no gene assigned.
- Dodecanoly-phosphate (n-C12:0) + Glycerol 3-phosphate => 1-dodecanoyl-sn-glycerol 3-phosphate + H+ + Phosphate in the cytosol. Acyl-phosphate:glycerol-3-phosphate acyltransferase (C12:0), no gene assigned.
- 1-dodecanoyl-sn-glycerol 3-phosphate + Dodecanoyl-ACP (n-C12:0ACP) => Acyl carrier protein + 1,2-didodecanoyl-sn-glycerol 3-phosphate in the cytosol. 1-tetradecanoyl-sn-glycerol 3-phosphate O-acyltransferase (n-C12:0) (EC 2.3.1.51), no gene assigned.
- H2O + 1,2-didodecanoyl-sn-glycerol 3-phosphate => 1,2-Diacyl-sn-glycerol (didodecanoyl, n-C12:0) + Phosphate in the cytosol. Phosphatidate phosphatase (n-C12:0), no gene assigned.
- 1,2-Diacyl-sn-glycerol (didodecanoyl, n-C12:0) + ATP C10H12N5O13P3 => ADP C10H12N5O10P2 + H+ + 1,2-didodecanoyl-sn-glycerol 3-phosphate in the cytosol. Diacylglycerol kinase (n-C12:0), no gene assigned.
- CTP C9H12N3O14P3 + H+ + 1,2-didodecanoyl-sn-glycerol 3-phosphate => CDP-1,2-didodecanoylglycerol + Diphosphate in the cytosol. CDP-diacylglycerol synthetase (n-C12:0) (EC 2.7.7.41), no gene assigned.
- CDP-1,2-didodecanoylglycerol + Glycerol 3-phosphate => CMP C9H12N3O8P + H+ + Phosphatidylglycerophosphate (didodecanoyl, n-C12:0) in the cytosol. Phosphatidylglycerol synthase (n-C12:0) (EC 2.7.8.5), no gene assigned.
- H2O + Phosphatidylglycerophosphate (didodecanoyl, n-C12:0) => Phosphatidylglycerol (didodecanoyl, n-C12:0) + Phosphate in the cytosol. Phosphatidylglycerol phosphate phosphatase (n-C14:0) (EC 3.1.3.27), no gene assigned.
- CDP-1,2-didodecanoylglycerol + L-Serine => CMP C9H12N3O8P + H+ + Phosphatidylserine (didodecanoyl, n-C12:0) in the cytosol. Phosphatidylserine syntase (n-C12:0) (EC 2.7.8.8), no gene assigned.
- H+ + Phosphatidylserine (didodecanoyl, n-C12:0) => CO2 + Phosphatidylethanolamine (didodecanoyl, n-C12:0) in the cytosol. Phosphatidylserine decarboxylase (n-C12:0) (EC 4.1.1.65), no gene assigned.
- H+ + Myristoyl-ACP (n-C14:0ACP) + Phosphate => Acyl carrier protein + Tetradecanoyl-phosphate (n-C14:0) in the cytosol. Acyl-(acyl carrier protein):phosphate acyltransferase (C14:0), no gene assigned.
- Glycerol 3-phosphate + Tetradecanoyl-phosphate (n-C14:0) => 1-tetradecanoyl-sn-glycerol 3-phosphate + H+ + Phosphate in the cytosol. Acyl-phosphate:glycerol-3-phosphate acyltransferase (C14:0), no gene assigned.
- 1-tetradecanoyl-sn-glycerol 3-phosphate + Myristoyl-ACP (n-C14:0ACP) => Acyl carrier protein + 1,2-ditetradecanoyl-sn-glycerol 3-phosphate in the cytosol. 1-tetradecanoyl-sn-glycerol 3-phosphate O-acyltransferase (n-C14:0) (EC 2.3.1.51), no gene assigned.
- H2O + 1,2-ditetradecanoyl-sn-glycerol 3-phosphate => 1,2-Diacyl-sn-glycerol (ditetradecanoyl, n-C14:0) + Phosphate in the cytosol. Phosphatidate phosphatase (n-C14:0), no gene assigned.
- 1,2-Diacyl-sn-glycerol (ditetradecanoyl, n-C14:0) + ATP C10H12N5O13P3 => ADP C10H12N5O10P2 + H+ + 1,2-ditetradecanoyl-sn-glycerol 3-phosphate in the cytosol. Diacylglycerol kinase (n-C14:0), no gene assigned.
- CTP C9H12N3O14P3 + H+ + 1,2-ditetradecanoyl-sn-glycerol 3-phosphate => CDP-1,2-ditetradecanoylglycerol + Diphosphate in the cytosol. CDP-diacylglycerol synthetase (n-C14:0) (EC 2.7.7.41), no gene assigned.
- CDP-1,2-ditetradecanoylglycerol + Glycerol 3-phosphate => CMP C9H12N3O8P + H+ + Phosphatidylglycerophosphate (ditetradecanoyl, n-C14:0) in the cytosol. Phosphatidylglycerol synthase (n-C14:0), no gene assigned.
- H2O + Phosphatidylglycerophosphate (ditetradecanoyl, n-C14:0) => Phosphatidylglycerol (ditetradecanoyl, n-C14:0) + Phosphate in the cytosol. Phosphatidylglycerol phosphate phosphatase (n-C14:0), no gene assigned.
- CDP-1,2-ditetradecanoylglycerol + L-Serine => CMP C9H12N3O8P + H+ + Phosphatidylserine (ditetradecanoyl, n-C14:0) in the cytosol. Phosphatidylserine syntase (n-C14:0), no gene assigned.
- H+ + Phosphatidylserine (ditetradecanoyl, n-C14:0) => CO2 + Phosphatidylethanolamine (ditetradecanoyl, n-C14:0) in the cytosol. Phosphatidylserine decarboxylase (n-C14:0), no gene assigned.
- H+ + Phosphate + Cis-tetradec-7-enoyl-[acyl-carrier protein] (n-C14:1) => Acyl carrier protein + Tetradecanoyl-phosphate (n-C14:1) in the cytosol. Acyl-(acyl carrier protein):phosphate acyltransferase (C14:1), no gene assigned.
- Glycerol 3-phosphate + Tetradecanoyl-phosphate (n-C14:1) => 1-tetradec-7-enoyl-sn-glycerol 3-phosphate + H+ + Phosphate in the cytosol. Acyl-phosphate:glycerol-3-phosphate acyltransferase (C14:1), no gene assigned.
- 1-tetradec-7-enoyl-sn-glycerol 3-phosphate + Cis-tetradec-7-enoyl-[acyl-carrier protein] (n-C14:1) => Acyl carrier protein + 1,2-ditetradec-7-enoyl-sn-glycerol 3-phosphate in the cytosol. 1-tetradec-7-enoyl-sn-glycerol 3-phosphate O-acyltransferase (n-C14:1) (EC 2.3.1.51), no gene assigned.
- H2O + 1,2-ditetradec-7-enoyl-sn-glycerol 3-phosphate => 1,2-Diacyl-sn-glycerol (ditetradec-7-enoyl, n-C14:1) + Phosphate in the cytosol. Phosphatidate phosphatase (n-C14:1), no gene assigned.
- 1,2-Diacyl-sn-glycerol (ditetradec-7-enoyl, n-C14:1) + ATP C10H12N5O13P3 => ADP C10H12N5O10P2 + H+ + 1,2-ditetradec-7-enoyl-sn-glycerol 3-phosphate in the cytosol. Diacylglycerol kinase (n-C14:1), no gene assigned.
- CTP C9H12N3O14P3 + H+ + 1,2-ditetradec-7-enoyl-sn-glycerol 3-phosphate => CDP-1,2-ditetradec-7-enoylglycerol + Diphosphate in the cytosol. CDP-diacylglycerol synthetase (n-C14:1) (EC 2.7.7.41), no gene assigned.
- CDP-1,2-ditetradec-7-enoylglycerol + Glycerol 3-phosphate => CMP C9H12N3O8P + H+ + Phosphatidylglycerophosphate (ditetradec-7-enoyl, n-C14:1) in the cytosol. Phosphatidylglycerol synthase (n-C14:1), no gene assigned.
- H2O + Phosphatidylglycerophosphate (ditetradec-7-enoyl, n-C14:1) => Phosphatidylglycerol (ditetradec-7-enoyl, n-C14:1) + Phosphate in the cytosol. Phosphatidylglycerol phosphate phosphatase (n-C14:1), no gene assigned.
- CDP-1,2-ditetradec-7-enoylglycerol + L-Serine => CMP C9H12N3O8P + H+ + Phosphatidylserine (ditetradec-7-enoyl, n-C14:1) in the cytosol. Phosphatidylserine syntase (n-C14:1), no gene assigned.
- H+ + Phosphatidylserine (ditetradec-7-enoyl, n-C14:1) => CO2 + Phosphatidylethanolamine (ditetradec-7-enoyl, n-C14:1) in the cytosol. Phosphatidylserine decarboxylase (n-C14:1), no gene assigned.
- H+ + Palmitoyl-ACP (n-C16:0ACP) + Phosphate => Acyl carrier protein + Hexadecanoyl-phosphate (n-C16:0) in the cytosol. Acyl-(acyl carrier protein):phosphate acyltransferase (C16:0), no gene assigned.
- Glycerol 3-phosphate + Hexadecanoyl-phosphate (n-C16:0) => 1-hexadecanoyl-sn-glycerol 3-phosphate + H+ + Phosphate in the cytosol. Acyl-phosphate:glycerol-3-phosphate acyltransferase (C16:0), no gene assigned.
- 1-hexadecanoyl-sn-glycerol 3-phosphate + Palmitoyl-ACP (n-C16:0ACP) => Acyl carrier protein + 1,2-dihexadecanoyl-sn-glycerol 3-phosphate in the cytosol. 1-hexadecanoyl-sn-glycerol 3-phosphate O-acyltransferase (n-C16:0) (EC 2.3.1.51), no gene assigned.
- H2O + 1,2-dihexadecanoyl-sn-glycerol 3-phosphate => 1,2-Diacyl-sn-glycerol (dihexadecanoyl, n-C16:0) + Phosphate in the cytosol. Phosphatidate phosphatase (n-C16:0) (EC 3.1.3.4), no gene assigned.
- 1,2-Diacyl-sn-glycerol (dihexadecanoyl, n-C16:0) + ATP C10H12N5O13P3 => ADP C10H12N5O10P2 + H+ + 1,2-dihexadecanoyl-sn-glycerol 3-phosphate in the cytosol. Diacylglycerol kinase (n-C16:0) (EC 2.7.1.107), no gene assigned.
- CTP C9H12N3O14P3 + H+ + 1,2-dihexadecanoyl-sn-glycerol 3-phosphate => CDP-1,2-dihexadecanoylglycerol + Diphosphate in the cytosol. CDP-diacylglycerol synthetase (n-C16:0) (EC 2.7.7.41), no gene assigned.
- CDP-1,2-dihexadecanoylglycerol + Glycerol 3-phosphate => CMP C9H12N3O8P + H+ + Phosphatidylglycerophosphate (dihexadecanoyl, n-C16:0) in the cytosol. Phosphatidylglycerol synthase (n-C16:0) (EC 2.7.8.5), no gene assigned.
- H2O + Phosphatidylglycerophosphate (dihexadecanoyl, n-C16:0) => Phosphatidylglycerol (dihexadecanoyl, n-C16:0) + Phosphate in the cytosol. Phosphatidylglycerol phosphate phosphatase (n-C16:0) (EC 3.1.3.27), no gene assigned.
- CDP-1,2-dihexadecanoylglycerol + L-Serine => CMP C9H12N3O8P + H+ + Phosphatidylserine (dihexadecanoyl, n-C16:0) in the cytosol. Phosphatidylserine syntase (n-C16:0) (EC 2.7.8.8), no gene assigned.
- H+ + Phosphatidylserine (dihexadecanoyl, n-C16:0) => CO2 + Phosphatidylethanolamine (dihexadecanoyl, n-C16:0) in the cytosol. Phosphatidylserine decarboxylase (n-C16:0) (EC 4.1.1.65), no gene assigned.
- H+ + Cis-hexadec-9-enoyl-[acyl-carrier protein] (n-C16:1) + Phosphate => Acyl carrier protein + Hexadecanoyl-phosphate (n-C16:1) in the cytosol. Acyl-(acyl carrier protein):phosphate acyltransferase (C16:1), no gene assigned.
- Glycerol 3-phosphate + Hexadecanoyl-phosphate (n-C16:1) => 1-hexadec-9-enoyl-sn-glycerol 3-phosphate + H+ + Phosphate in the cytosol. Acyl-phosphate:glycerol-3-phosphate acyltransferase (C16:1), no gene assigned.
- 1-hexadec-9-enoyl-sn-glycerol 3-phosphate + Cis-hexadec-9-enoyl-[acyl-carrier protein] (n-C16:1) => Acyl carrier protein + 1,2-dihexadec-9-enoyl-sn-glycerol 3-phosphate in the cytosol. 1-hexadec-7-enoyl-sn-glycerol 3-phosphate O-acyltransferase (n-C16:1) (EC 2.3.1.51), no gene assigned.
- H2O + 1,2-dihexadec-9-enoyl-sn-glycerol 3-phosphate => 1,2-Diacyl-sn-glycerol (dihexadec-9-enoyl, n-C16:1) + Phosphate in the cytosol. Phosphatidate phosphatase (n-C16:1), no gene assigned.
- 1,2-Diacyl-sn-glycerol (dihexadec-9-enoyl, n-C16:1) + ATP C10H12N5O13P3 => ADP C10H12N5O10P2 + H+ + 1,2-dihexadec-9-enoyl-sn-glycerol 3-phosphate in the cytosol. Diacylglycerol kinase (n-C16:1), no gene assigned.
- CTP C9H12N3O14P3 + H+ + 1,2-dihexadec-9-enoyl-sn-glycerol 3-phosphate => CDP-1,2-dihexadec-9-enoylglycerol + Diphosphate in the cytosol. CDP-diacylglycerol synthetase (n-C16:1) (EC 2.7.7.41), no gene assigned.
- CDP-1,2-dihexadec-9-enoylglycerol + Glycerol 3-phosphate => CMP C9H12N3O8P + H+ + Phosphatidylglycerophosphate (dihexadec-9-enoyl, n-C16:1) in the cytosol. Phosphatidylglycerol synthase (n-C16:1) (EC 2.7.8.5), no gene assigned.
- H2O + Phosphatidylglycerophosphate (dihexadec-9-enoyl, n-C16:1) => Phosphatidylglycerol (dihexadec-9-enoyl, n-C16:1) + Phosphate in the cytosol. Phosphatidylglycerol phosphate phosphatase (n-C16:1) (EC 3.1.3.27), no gene assigned.
- CDP-1,2-dihexadec-9-enoylglycerol + L-Serine => CMP C9H12N3O8P + H+ + Phosphatidylserine (dihexadec-9-enoyl, n-C16:1) in the cytosol. Phosphatidylserine syntase (n-C16:1) (EC 2.7.8.8), no gene assigned.
- H+ + Phosphatidylserine (dihexadec-9-enoyl, n-C16:1) => CO2 + Phosphatidylethanolamine (dihexadec-9enoyl, n-C16:1) in the cytosol. Phosphatidylserine decarboxylase (n-C16:1) (EC 4.1.1.65), no gene assigned.
- H+ + Octadecanoyl-ACP (n-C18:0ACP) + Phosphate => Acyl carrier protein + Octadecanoyl-phosphate (n-C18:0) in the cytosol. Acyl-(acyl carrier protein):phosphate acyltransferase (C18:0), no gene assigned.
- Glycerol 3-phosphate + Octadecanoyl-phosphate (n-C18:0) => 1-octadecanoyl-sn-glycerol 3-phosphate + H+ + Phosphate in the cytosol. Acyl-phosphate:glycerol-3-phosphate acyltransferase (C18:0), no gene assigned.
- 1-octadecanoyl-sn-glycerol 3-phosphate + Octadecanoyl-ACP (n-C18:0ACP) => Acyl carrier protein + 1,2-dioctadecanoyl-sn-glycerol 3-phosphate in the cytosol. 1-octadecanoyl-sn-glycerol 3-phosphate O-acyltransferase (n-C18:0) (EC 2.3.1.51), no gene assigned.
- H2O + 1,2-dioctadecanoyl-sn-glycerol 3-phosphate => 1,2-Diacyl-sn-glycerol (dioctadecanoyl, n-C18:0) + Phosphate in the cytosol. Phosphatidate phosphatase (n-C18:0), no gene assigned.
- 1,2-Diacyl-sn-glycerol (dioctadecanoyl, n-C18:0) + ATP C10H12N5O13P3 => ADP C10H12N5O10P2 + H+ + 1,2-dioctadecanoyl-sn-glycerol 3-phosphate in the cytosol. Diacylglycerol kinase (n-C18:0), no gene assigned.
- CTP C9H12N3O14P3 + H+ + 1,2-dioctadecanoyl-sn-glycerol 3-phosphate => CDP-1,2-dioctadecanoylglycerol + Diphosphate in the cytosol. CDP-diacylglycerol synthetase (n-C18:0) (EC 2.7.7.41), no gene assigned.
- CDP-1,2-dioctadecanoylglycerol + Glycerol 3-phosphate => CMP C9H12N3O8P + H+ + Phosphatidylglycerophosphate (dioctadecanoyl, n-C18:0) in the cytosol. Phosphatidylglycerol synthase (n-C18:0) (EC 2.7.8.5), no gene assigned.
- H2O + Phosphatidylglycerophosphate (dioctadecanoyl, n-C18:0) => Phosphatidylglycerol (dioctadecanoyl, n-C18:0) + Phosphate in the cytosol. Phosphatidylglycerol phosphate phosphatase (n-C18:0) (EC 3.1.3.27), no gene assigned.
- CDP-1,2-dioctadecanoylglycerol + L-Serine => CMP C9H12N3O8P + H+ + Phosphatidylserine (dioctadecanoyl, n-C18:0) in the cytosol. Phosphatidylserine syntase (n-C18:0) (EC 2.7.8.8), no gene assigned.
- H+ + Phosphatidylserine (dioctadecanoyl, n-C18:0) => CO2 + Phosphatidylethanolamine (dioctadecanoyl, n-C18:0) in the cytosol. Phosphatidylserine decarboxylase (n-C18:0) (EC 4.1.1.65), no gene assigned.
- H+ + Cis-octadec-11-enoyl-[acyl-carrier protein] (n-C18:1) + Phosphate => Acyl carrier protein + Octadecanoyl-phosphate (n-C18:1) in the cytosol. Acyl-(acyl carrier protein):phosphate acyltransferase (C18:1), no gene assigned.
- Glycerol 3-phosphate + Octadecanoyl-phosphate (n-C18:1) => 1-octadec-11-enoyl-sn-glycerol 3-phosphate + H+ + Phosphate in the cytosol. Acyl-phosphate:glycerol-3-phosphate acyltransferase (C18:1), no gene assigned.
- 1-octadec-11-enoyl-sn-glycerol 3-phosphate + Cis-octadec-11-enoyl-[acyl-carrier protein] (n-C18:1) => Acyl carrier protein + 1,2-dioctadec-11-enoyl-sn-glycerol 3-phosphate in the cytosol. 1-octadec-7-enoyl-sn-glycerol 3-phosphate O-acyltransferase (n-C18:1) (EC 2.3.1.51), no gene assigned.
- H2O + 1,2-dioctadec-11-enoyl-sn-glycerol 3-phosphate => 1,2-Diacyl-sn-glycerol (dioctadec-11-enoyl, n-C18:1) + Phosphate in the cytosol. Phosphatidate phosphatase (n-C18:1), no gene assigned.
- 1,2-Diacyl-sn-glycerol (dioctadec-11-enoyl, n-C18:1) + ATP C10H12N5O13P3 => ADP C10H12N5O10P2 + H+ + 1,2-dioctadec-11-enoyl-sn-glycerol 3-phosphate in the cytosol. Diacylglycerol kinase (n-C18:1), no gene assigned.
- CTP C9H12N3O14P3 + H+ + 1,2-dioctadec-11-enoyl-sn-glycerol 3-phosphate => CDP-1,2-dioctadec-11-enoylglycerol + Diphosphate in the cytosol. CDP-diacylglycerol synthetase (n-C18:1) (EC 2.7.7.41), no gene assigned.
- CDP-1,2-dioctadec-11-enoylglycerol + Glycerol 3-phosphate => CMP C9H12N3O8P + H+ + Phosphatidylglycerophosphate (dioctadec-11-enoyl, n-C18:1) in the cytosol. Phosphatidylglycerol synthase (n-C18:1) (EC 2.7.8.5), no gene assigned.
- H2O + Phosphatidylglycerophosphate (dioctadec-11-enoyl, n-C18:1) => Phosphatidylglycerol (dioctadec-11-enoyl, n-C18:1) + Phosphate in the cytosol. Phosphatidylglycerol phosphate phosphatase (n-C18:1) (EC 3.1.3.27), no gene assigned.
- CDP-1,2-dioctadec-11-enoylglycerol + L-Serine => CMP C9H12N3O8P + H+ + Phosphatidylserine (dioctadec-11-enoyl, n-C18:1) in the cytosol. Phosphatidylserine syntase (n-C18:1) (EC 2.7.8.8), no gene assigned.
- H+ + Phosphatidylserine (dioctadec-11-enoyl, n-C18:1) => CO2 + Phosphatidylethanolamine (dioctadec-11-enoyl, n-C18:1) in the cytosol. Phosphatidylserine decarboxylase (n-C18:1) (EC 4.1.1.65), no gene assigned.
- Applipoprotein + Phosphatidylethanolamine (dihexadecanoyl, n-C16:0) => 2-Acyl-sn-glycero-3-phosphoethanolamine (n-C16:0) + Lipoprotein in the periplasm. Apolipoprotein N-acyltransferase (phosphatidylethanolamine, periplasm), no gene assigned.
- Applipoprotein + Phosphatidylethanolamine (dihexadec-9enoyl, n-C16:1) => 2-Acyl-sn-glycero-3-phosphoethanolamine (n-C16:1) + Lipoprotein acylated C161 in the periplasm. Apolipoprotein N acyltransferase  phosphatidylethanolamine  periplasm, no gene assigned.
- Applipoprotein + Phosphatidylethanolamine (dioctadecanoyl, n-C18:0) => 2-Acyl-sn-glycero-3-phosphoethanolamine (n-C18:0) + Lipoprotein acylated C180 in the periplasm. Apolipoprotein N acyltransferase  phosphatidylethanolamine  periplasm, no gene assigned.
- Applipoprotein + Phosphatidylethanolamine (dioctadec-11-enoyl, n-C18:1) => 2-Acyl-sn-glycero-3-phosphoethanolamine (n-C18:1) + Lipoprotein acylated C181 in the periplasm. Apolipoprotein N acyltransferase  phosphatidylethanolamine  periplasm, no gene assigned.
- Sn-Glycero-3-phosphoethanolamine + H2O => Ethanolamine + Glycerol 3-phosphate + H+ in the cytosol. Glycerophosphodiester phosphodiesterase (Glycerophosphoethanolamine) (EC 3.1.4.2, 3.1.4.46), no gene assigned.
- Dodecanoyl-ACP (n-C12:0ACP) + Glycerol 3-phosphate => 1-dodecanoyl-sn-glycerol 3-phosphate + Acyl carrier protein in the cytosol. Glycerol-3-phosphate acyltransferase (C12:0) (EC 2.3.1.15), no gene assigned.
- Glycerol 3-phosphate + Myristoyl-ACP (n-C14:0ACP) => 1-tetradecanoyl-sn-glycerol 3-phosphate + Acyl carrier protein in the cytosol. Glycerol-3-phosphate acyltransferase (C14:0) (EC 2.3.1.15), no gene assigned.
- Glycerol 3-phosphate + Cis-tetradec-7-enoyl-[acyl-carrier protein] (n-C14:1) => 1-tetradec-7-enoyl-sn-glycerol 3-phosphate + Acyl carrier protein in the cytosol. Glycerol-3-phosphate acyltransferase (C14:1) (EC 2.3.1.15), no gene assigned.
- Glycerol 3-phosphate + Palmitoyl-ACP (n-C16:0ACP) => 1-hexadecanoyl-sn-glycerol 3-phosphate + Acyl carrier protein in the cytosol. Glycerol-3-phosphate acyltransferase (C16:0) (EC 2.3.1.15), no gene assigned.
- Glycerol 3-phosphate + Cis-hexadec-9-enoyl-[acyl-carrier protein] (n-C16:1) => 1-hexadec-9-enoyl-sn-glycerol 3-phosphate + Acyl carrier protein in the cytosol. Glycerol-3-phosphate acyltransferase (C16:1) (EC 2.3.1.15), no gene assigned.
- Glycerol 3-phosphate + Octadecanoyl-ACP (n-C18:0ACP) => 1-octadecanoyl-sn-glycerol 3-phosphate + Acyl carrier protein in the cytosol. Glycerol-3-phosphate acyltransferase (C18:0) (EC 2.3.1.15), no gene assigned.
- Glycerol 3-phosphate + Cis-octadec-11-enoyl-[acyl-carrier protein] (n-C18:1) => 1-octadec-11-enoyl-sn-glycerol 3-phosphate + Acyl carrier protein in the cytosol. Glycerol-3-phosphate acyltransferase (C18:1) (EC 2.3.1.15), no gene assigned.
- Glycerophosphoglycerol + H2O => Glycerol 3-phosphate + Glycerol + H+ in the cytosol. Glycerophosphodiester phosphodiesterase (Glycerophosphoglycerol) (EC 3.1.4.46), no gene assigned.
- H2O + Phosphatidylglycerophosphate (didodecanoyl, n-C12:0) => Phosphatidylglycerol (didodecanoyl, n-C12:0) + Phosphate in the periplasm. Phosphatidylglycerol phosphate phosphatase (periplasm, n-C14:0) (EC 3.1.3.27), no gene assigned.
- 2 Phosphatidylglycerol (didodecanoyl, n-C12:0) <=> Cardiolipin (tetradodecanoyl, n-C12:0) + Glycerol in the periplasm. Cardiolipin synthase (periplasmic, n-C12:0), no gene assigned.
- Cardiolipin (tetradodecanoyl, n-C12:0) + H2O => H+ + 1,2-didodecanoyl-sn-glycerol 3-phosphate + Phosphatidylglycerol (didodecanoyl, n-C12:0) in the periplasm. Cardiolipin hydrolase (periplasm, n-C12:0), no gene assigned.
- 2 Phosphatidylglycerol (ditetradecanoyl, n-C14:0) <=> Cardiolipin (tetratetradecanoyl, n-C14:0) + Glycerol in the periplasm. Cardiolipin synthase (periplasmic, n-C14:0), no gene assigned.
- Cardiolipin (tetratetradecanoyl, n-C14:0) + H2O => H+ + 1,2-ditetradecanoyl-sn-glycerol 3-phosphate + Phosphatidylglycerol (ditetradecanoyl, n-C14:0) in the periplasm. Cardiolipin hydrolase (periplasm, n-C14:0), no gene assigned.
- 2 Phosphatidylglycerol (ditetradec-7-enoyl, n-C14:1) <=> Cardiolipin (tetratetradec-7-enoyl, n-C14:1) + Glycerol in the periplasm. Cardiolipin synthase (periplasmic, n-C14:1), no gene assigned.
- Cardiolipin (tetratetradec-7-enoyl, n-C14:1) + H2O => H+ + 1,2-ditetradec-7-enoyl-sn-glycerol 3-phosphate + Phosphatidylglycerol (ditetradec-7-enoyl, n-C14:1) in the periplasm. Cardiolipin hydrolase (periplasm, n-C14:1), no gene assigned.
- 2 Phosphatidylglycerol (dihexadecanoyl, n-C16:0) <=> Cardiolipin (tetrahexadecanoyl, n-C16:0) + Glycerol in the periplasm. Cardiolipin synthase (periplasmic, n-C16:0), no gene assigned.
- Cardiolipin (tetrahexadecanoyl, n-C16:0) + H2O => H+ + 1,2-dihexadecanoyl-sn-glycerol 3-phosphate + Phosphatidylglycerol (dihexadecanoyl, n-C16:0) in the periplasm. Cardiolipin hydrolase (periplasm, n-C16:0), no gene assigned.
- Applipoprotein + Phosphatidylglycerol (dihexadecanoyl, n-C16:0) => 2-Acyl-sn-glycero-3-phosphoglycerol (n-C16:0) + Lipoprotein in the periplasm. Apolipoprotein N-acyltransferase (phosphatidylglycerol, periplasm), no gene assigned.
- H2O + Phosphatidylglycerol (dihexadecanoyl, n-C16:0) => 2-Acyl-sn-glycero-3-phosphoglycerol (n-C16:0) + H+ + Hexadecanoate (n-C16:0) in the periplasm. Phospholipase A1 (phosphatidylglycerol, n-C16:0) (periplasm), no gene assigned.
- H2O + Phosphatidylglycerol (dihexadecanoyl, n-C16:0) => 1-Acyl-sn-glycero-3-phosphoglycerol (n-C16:0) + H+ + Hexadecanoate (n-C16:0) in the periplasm. Phospholipase A2 (phosphatidylglycerol, n-C16:0) (periplasm), no gene assigned.
- 1-Acyl-sn-glycero-3-phosphoglycerol (n-C16:0) + H2O => Glycerophosphoglycerol + H+ + Hexadecanoate (n-C16:0) in the periplasm. Lysophospholipase L1 (2-acylglycerophosphoglycerol, n-C16:0) (periplasm), no gene assigned.
- 2 Phosphatidylglycerol (dihexadec-9-enoyl, n-C16:1) <=> Cardiolipin (tetrahexadec-9-enoyl, n-C16:1) + Glycerol in the periplasm. Cardiolipin synthase (periplasmic, n-C16:1), no gene assigned.
- Cardiolipin (tetrahexadec-9-enoyl, n-C16:1) + H2O => H+ + 1,2-dihexadec-9-enoyl-sn-glycerol 3-phosphate + Phosphatidylglycerol (dihexadec-9-enoyl, n-C16:1) in the periplasm. Cardiolipin hydrolase (periplasm, n-C16:1), no gene assigned.
- Applipoprotein + Phosphatidylglycerol (dihexadec-9-enoyl, n-C16:1) => 2-Acyl-sn-glycero-3-phosphoglycerol (n-C16:1) + Lipoprotein acylated C161 in the periplasm. Apolipoprotein N acyltransferase  phosphatidylglycerol  periplasm, no gene assigned.
- H2O + Phosphatidylglycerol (dihexadec-9-enoyl, n-C16:1) => 2-Acyl-sn-glycero-3-phosphoglycerol (n-C16:1) + H+ + Hexadecenoate (n-C16:1) in the periplasm. Phospholipase A1 (phosphatidylglycerol, n-C16:1) (periplasm), no gene assigned.
- H2O + Phosphatidylglycerol (dihexadec-9-enoyl, n-C16:1) => 1-Acyl-sn-glycero-3-phosphoglycerol (n-C16:1) + H+ + Hexadecenoate (n-C16:1) in the periplasm. Phospholipase A2 (phosphatidylglycerol, n-C16:1) (periplasm), no gene assigned.
- 1-Acyl-sn-glycero-3-phosphoglycerol (n-C16:1) + H2O => Glycerophosphoglycerol + H+ + Hexadecenoate (n-C16:1) in the periplasm. Lysophospholipase L1 (2-acylglycerophosphoglycerol, n-C16:1) (periplasm), no gene assigned.
- 2 Phosphatidylglycerol (dioctadecanoyl, n-C18:0) <=> Cardiolipin (tetraoctadecanoyl, n-C18:0) + Glycerol in the periplasm. Cardiolipin synthase (periplasmic, n-C18:0), no gene assigned.
- Cardiolipin (tetraoctadecanoyl, n-C18:0) + H2O => H+ + 1,2-dioctadecanoyl-sn-glycerol 3-phosphate + Phosphatidylglycerol (dioctadecanoyl, n-C18:0) in the periplasm. Cardiolipin hydrolase (periplasm, n-C18:0), no gene assigned.
- Applipoprotein + Phosphatidylglycerol (dioctadecanoyl, n-C18:0) => 2-Acyl-sn-glycero-3-phosphoglycerol (n-C18:0) + Lipoprotein acylated C180 in the periplasm. Apolipoprotein N acyltransferase  phosphatidylglycerol  periplasm, no gene assigned.
- H2O + Phosphatidylglycerol (dioctadecanoyl, n-C18:0) => 2-Acyl-sn-glycero-3-phosphoglycerol (n-C18:0) + H+ + Octadecanoate (n-C18:0) in the periplasm. Phospholipase A1 (phosphatidylglycerol, n-C18:0) (periplasm), no gene assigned.
- H2O + Phosphatidylglycerol (dioctadecanoyl, n-C18:0) => 1-Acyl-sn-glycero-3-phosphoglycerol (n-C18:0) + H+ + Octadecanoate (n-C18:0) in the periplasm. Phospholipase A2 (phosphatidylglycerol, n-C18:0) (periplasm), no gene assigned.
- 1-Acyl-sn-glycero-3-phosphoglycerol (n-C18:0) + H2O => Glycerophosphoglycerol + H+ + Octadecanoate (n-C18:0) in the periplasm. Lysophospholipase L1 (2-acylglycerophosphoglycerol, n-C18:0) (periplasm), no gene assigned.
- 2 Phosphatidylglycerol (dioctadec-11-enoyl, n-C18:1) <=> Cardiolipin (tetraoctadec-11-enoyl, n-C18:1) + Glycerol in the periplasm. Cardiolipin synthase (periplasmic, n-C18:1), no gene assigned.
- Cardiolipin (tetraoctadec-11-enoyl, n-C18:1) + H2O => H+ + 1,2-dioctadec-11-enoyl-sn-glycerol 3-phosphate + Phosphatidylglycerol (dioctadec-11-enoyl, n-C18:1) in the periplasm. Cardiolipin hydrolase (periplasm, n-C18:1), no gene assigned.
- Applipoprotein + Phosphatidylglycerol (dioctadec-11-enoyl, n-C18:1) => 2-Acyl-sn-glycero-3-phosphoglycerol (n-C18:1) + Lipoprotein acylated C181 in the periplasm. Apolipoprotein N acyltransferase  phosphatidylglycerol  periplasm, no gene assigned.
- H2O + Phosphatidylglycerol (dioctadec-11-enoyl, n-C18:1) => 2-Acyl-sn-glycero-3-phosphoglycerol (n-C18:1) + H+ + Vaccenic acid in the periplasm. Phospholipase A1  phosphatidylglycerol  n C181   periplasm, no gene assigned.
- H2O + Phosphatidylglycerol (dioctadec-11-enoyl, n-C18:1) => 1-Acyl-sn-glycero-3-phosphoglycerol (n-C18:1) + H+ + Vaccenic acid in the periplasm. Phospholipase A2  phosphatidylglycerol  n C181   periplasm, no gene assigned.
- 1-Acyl-sn-glycero-3-phosphoglycerol (n-C18:1) + H2O => Glycerophosphoglycerol + H+ + Vaccenic acid in the periplasm. Lysophospholipase L1  2 acylglycerophosphoglycerol  n C181   periplasm, no gene assigned.
- H2O + Phosphatidylglycerophosphate (ditetradecanoyl, n-C14:0) => Phosphatidylglycerol (ditetradecanoyl, n-C14:0) + Phosphate in the periplasm. Phosphatidylglycerol phosphate phosphatase (periplasm, n-C14:0), no gene assigned.
- H2O + Phosphatidylglycerophosphate (ditetradec-7-enoyl, n-C14:1) => Phosphatidylglycerol (ditetradec-7-enoyl, n-C14:1) + Phosphate in the periplasm. Phosphatidylglycerol phosphate phosphatase (periplasm, n-C14:1), no gene assigned.
- H2O + Phosphatidylglycerophosphate (dihexadecanoyl, n-C16:0) => Phosphatidylglycerol (dihexadecanoyl, n-C16:0) + Phosphate in the periplasm. Phosphatidylglycerol phosphate phosphatase (periplasm, n-C16:0) (EC 3.1.3.27), no gene assigned.
- H2O + Phosphatidylglycerophosphate (dihexadec-9-enoyl, n-C16:1) => Phosphatidylglycerol (dihexadec-9-enoyl, n-C16:1) + Phosphate in the periplasm. Phosphatidylglycerol phosphate phosphatase (periplasm, n-C16:1) (EC 3.1.3.27), no gene assigned.
- H2O + Phosphatidylglycerophosphate (dioctadecanoyl, n-C18:0) => Phosphatidylglycerol (dioctadecanoyl, n-C18:0) + Phosphate in the periplasm. Phosphatidylglycerol phosphate phosphatase (periplasm, n-C18:0) (EC 3.1.3.27), no gene assigned.
- H2O + Phosphatidylglycerophosphate (dioctadec-11-enoyl, n-C18:1) => Phosphatidylglycerol (dioctadec-11-enoyl, n-C18:1) + Phosphate in the periplasm. Phosphatidylglycerol phosphate phosphatase (periplasm, n-C18:1) (EC 3.1.3.27), no gene assigned.
- H2O + Phosphatidylethanolamine (dihexadecanoyl, n-C16:0) => 2-Acyl-sn-glycero-3-phosphoethanolamine (n-C16:0) + H+ + Hexadecanoate (n-C16:0) in the periplasm. Phospholipase A1 (phosphatidylethanolamine, n-C16:0) (periplasm) (EC 3.1.1.32), no gene assigned.
- H2O + Phosphatidylethanolamine (dihexadec-9enoyl, n-C16:1) => 2-Acyl-sn-glycero-3-phosphoethanolamine (n-C16:1) + H+ + Hexadecenoate (n-C16:1) in the periplasm. Phospholipase A1 (phosphatidylethanolamine, n-C16:1) (periplasm), no gene assigned.
- H2O + Phosphatidylethanolamine (dioctadecanoyl, n-C18:0) => 2-Acyl-sn-glycero-3-phosphoethanolamine (n-C18:0) + H+ + Octadecanoate (n-C18:0) in the periplasm. Phospholipase A1 (phosphatidylethanolamine, n-C18:0) (periplasm) (EC 3.1.1.32), no gene assigned.
- H2O + Phosphatidylethanolamine (dioctadec-11-enoyl, n-C18:1) => 2-Acyl-sn-glycero-3-phosphoethanolamine (n-C18:1) + H+ + Vaccenic acid in the periplasm. Phospholipase A1  phosphatidylethanolamine  n C181   periplasm, no gene assigned.
- H2O + Phosphatidylethanolamine (dihexadecanoyl, n-C16:0) => 1-Acyl-sn-glycero-3-phosphoethanolamine (n-C16:0) + H+ + Hexadecanoate (n-C16:0) in the periplasm. Phospholipase A2 (phosphatidylethanolamine, n-C16:0) (periplasm), no gene assigned.
- 1-Acyl-sn-glycero-3-phosphoethanolamine (n-C16:0) + H2O => Sn-Glycero-3-phosphoethanolamine + H+ + Hexadecanoate (n-C16:0) in the periplasm. Lysophospholipase L1 (2-acylglycerophosphoethanolamine, n-C16:0) (periplasm), no gene assigned.
- H2O + Phosphatidylethanolamine (dihexadec-9enoyl, n-C16:1) => 1-Acyl-sn-glycero-3-phosphoethanolamine (n-C16:1) + H+ + Hexadecenoate (n-C16:1) in the periplasm. Phospholipase A2 (phosphatidylethanolamine, n-C16:1) (periplasm), no gene assigned.
- 1-Acyl-sn-glycero-3-phosphoethanolamine (n-C16:1) + H2O => Sn-Glycero-3-phosphoethanolamine + H+ + Hexadecenoate (n-C16:1) in the periplasm. Lysophospholipase L1 (2-acylglycerophosphoethanolamine, n-C16:1) (periplasm), no gene assigned.
- H2O + Phosphatidylethanolamine (dioctadecanoyl, n-C18:0) => 1-Acyl-sn-glycero-3-phosphoethanolamine (n-C18:0) + H+ + Octadecanoate (n-C18:0) in the periplasm. Phospholipase A2 (phosphatidylethanolamine, n-C18:0) (periplasm), no gene assigned.
- 1-Acyl-sn-glycero-3-phosphoethanolamine (n-C18:0) + H2O => Sn-Glycero-3-phosphoethanolamine + H+ + Octadecanoate (n-C18:0) in the periplasm. Lysophospholipase L1 (2-acylglycerophosphoethanolamine, n-C18:0) (periplasm), no gene assigned.
- H2O + Phosphatidylethanolamine (dioctadec-11-enoyl, n-C18:1) => 1-Acyl-sn-glycero-3-phosphoethanolamine (n-C18:1) + H+ + Vaccenic acid in the periplasm. Phospholipase A2  phosphatidylethanolamine  n C181   periplasm, no gene assigned.
- 1-Acyl-sn-glycero-3-phosphoethanolamine (n-C18:1) + H2O => Sn-Glycero-3-phosphoethanolamine + H+ + Vaccenic acid in the periplasm. Lysophospholipase L1  2 acylglycerophosphoethanolamine  n C181   periplasm, no gene assigned.
- Choline phosphate C5H13NO4P + H2O => Choline C5H14NO + Phosphate in the cytosol. Choline phosphate phosphatase (EC 3.1.3.75), no gene assigned.
- Ethanolamine phosphate C2H7NO4P + H2O => Ethanolamine + Phosphate in the cytosol. Ethanolamine phosphate phosphatase (EC 3.1.3.75), no gene assigned.

Subsystem: Glycerophospholipid metabolism